Model Exported from COBRA Toolbox (emilpaulitz/PCM): MetaCyc:uracil degradation I (reductive)
Organism: Arabidopsis thaliana
3 reactions and 2 genes.

1. 5,6-Dihydrouracil:NADP+ oxidoreductase, EC 1.3.1.2
   NADP+ + 5,6-Dihydrouracil <=> NADPH + H+, proton + Uracil  (chloroplast)
   Genes: PYD1 or lcl_NC_003074.8_prot_NP_188408.1_3328

2. 3-ureidopropanoate amidohydrolase, EC 3.5.1.6
   H2O, water + H+, proton + 3-Ureidopropionate => CO2, carbon dioxide + Ammonia + beta-Alanine  (chloroplast)
   Genes: unknown gene
   Note: Evidence and GPR from Uniprot or BRENDA

3. 5,6-dihydrouracil amidohydrolase, EC 3.5.2.2
   H2O, water + 5,6-Dihydrouracil <=> 3-Ureidopropionate  (chloroplast)
   Genes: unknown gene
   Note: Evidence and GPR from Uniprot or BRENDA

Genes: PYD1, lcl_NC_003074.8_prot_NP_188408.1_3328